Pentose and glucuronate interconversions in Lachnoclostridium phytofermentans ISDg
Subsystem of KBase model GCF_000018685.1, a genome-scale metabolic model of Lachnoclostridium phytofermentans ISDg. It holds 13 reactions and 11 genes.
The model file names no subsystems; reactions are grouped by the subsystem or pathway that their identifiers have in BiGG, VMH, KEGG or MetaCyc, so a group may be only a fragment of its pathway.

- ATP + D-Ribulose ⇌ ADP + H+ + D-Ribulose5-phosphate in the cytosol. ATP:D-ribulose 5-phosphotransferase (EC 2.7.1.16, 2.7.1.47), encoded by CPHY_RS06030.
- Xylose ⇌ D-Lyxulose in the cytosol. D-xylose aldose-ketose-isomerase (EC 5.3.1.5), encoded by CPHY_RS06405.
- ATP + D-Lyxulose ⇌ ADP + H+ + D-Xylulose5-phosphate in the cytosol. ATP:D-xylulose 5-phosphotransferase (EC 2.7.1.17), encoded by CPHY_RS17745.
- L-ribulose-5-phosphate ⇌ D-Xylulose5-phosphate in the cytosol. L-ribulose-5-phosphate 4-epimerase (EC 5.1.3.4), encoded by CPHY_RS20325.
- D-Galacturonate ⇌ D-Tagaturonate in the cytosol. D-Galacturonate aldose-ketose-isomerase (EC 5.3.1.12), encoded by CPHY_RS14150.
- NAD + D-Altronate ⇌ NADH + H+ + D-Tagaturonate in the cytosol. D-Altronate:NAD+ 3-oxidoreductase (EC 1.1.1.58), encoded by CPHY_RS14140.
- ATP + L-Ribulose ⇌ ADP + H+ + L-ribulose-5-phosphate in the cytosol. ATP:L-ribulose 5-phosphotransferase (EC 2.7.1.16), encoded by CPHY_RS06030.
- ATP + L-Lyxulose ⇌ ADP + H+ + L-Xylulose 1-phosphate in the cytosol. ATP:L-xylulose 1-phosphotransferase (EC 2.7.1.5), encoded by CPHY_RS06035.
- D-Altronate → H2O + 2-keto-3-deoxygluconate in the cytosol. D-altronate hydro-lyase (2-dehydro-3-deoxy-D-gluconate-forming) (EC 4.2.1.7), encoded by CPHY_RS14135.
- NAD + D-Mannonate ⇌ NADH + H+ + D-Fructuronate in the cytosol. D-Mannonate:NAD+ 5-oxidoreductase (EC 1.1.1.57), encoded by CPHY_RS05605.
- Glucuronate ⇌ D-Fructuronate in the cytosol. D-glucuronate aldose-ketose-isomerase (EC 5.3.1.12), encoded by CPHY_RS14150.
- NADP + L-Lyxitol ⇌ NADPH + H+ + L-Arabinose in the cytosol. L-Arabitol:NADP+ 1-oxidoreductase (EC 1.1.1.21), encoded by CPHY_RS09090.
- D-Mannonate → H2O + 2-keto-3-deoxygluconate in the cytosol. D-mannonate hydro-lyase (EC 4.2.1.8), encoded by CPHY_RS05600.

Genes: CPHY_RS17745, CPHY_RS20325, CPHY_RS06030, CPHY_RS06405, CPHY_RS14150, CPHY_RS14140, CPHY_RS06035, CPHY_RS14135, CPHY_RS05605, CPHY_RS09090, CPHY_RS05600